One subsystem of AGORA2 Escherichia coli 2733950, a genome-scale metabolic model of Escherichia coli 2733950, version 2.01: 10 reactions and 11 genes.

1. (S)-3-Hydroxybutanoyl-coa[c] 3-epimerase, EC 5.1.2.3
   (S)-3-hydroxybutanoyl-CoA(4-) ⇌ (R)-3-hydroxybutanoyl-CoA(4-)  (cytosol)
   Genes: (EC2733950_RS22565 or EC2733950_RS14355) or (EC2733950_RS22565 or EC2733950_RS14355)
   MetaNetX MNXR6494

2. Acetyl-CoA:acetoacetyl-CoA transferase, reversible, EC 2.8.3.8
   Acetoacetyl-CoA + Acetate ⇌ Acetoacetate + Acetyl-CoA  (cytosol)
   Genes: (EC2733950_RS13720 or EC2733950_RS10615) and (EC2733950_RS10615 or EC2733950_RS13715)
   MetaNetX MNXR340

3. (R)-3-Hydroxybutanoate:NAD+ oxidoreductase, EC 1.1.1.30
   (R)-3-hydroxybutyrate + NAD+ ⇌ Acetoacetate + H+ + NADH  (cytosol)
   Genes: EC2733950_RS16270
   MetaNetX MNXR943

4. Acetyl-CoA:butyrate-CoA transferase, reversible, EC 2.8.3.8
   Acetate + Butanoyl-CoA ⇌ Acetyl-CoA + Butyrate  (cytosol)
   Genes: (EC2733950_RS13715 or EC2733950_RS10615) and (EC2733950_RS13720 or EC2733950_RS10615)
   MetaNetX MNXR980

5. glutaryl-CoA dehydrogenase, EC 1.3.8.6
   FAD + glutaryl-CoA(5-) + H+ → crotonoyl-CoA(4-) + CO2 + FADH2  (cytosol)
   MetaNetX MNXR83034

6. acyl-CoA dehydrogenase (butanoyl-CoA), EC 1.3.8.1
   crotonoyl-CoA(4-) + H+ + NADH ⇌ Butanoyl-CoA + NAD+  (cytosol)
   Genes: EC2733950_RS03170
   MetaNetX MNXR410

7. acyl-CoA dehydrogenase (butanoyl-CoA)
   Butanoyl-CoA + FAD → crotonoyl-CoA(4-) + FADH2  (cytosol)
   Genes: WP_001490473.1

8. malate decarboxylating oxidoreductase (decarboxylating), EC 1.1.1.83
   D-Malate + NAD+ → CO2 + NADH + Pyruvate  (cytosol)
   Genes: EC2733950_RS11255 and EC2733950_RS11255
   MetaNetX MNXR3382

9. succinate-semialdehyde dehydrogenase (NAD), reversible, EC 1.2.1.16, 1.2.1.24
   H2O + NAD+ + Succinic semialdehyde ⇌ 2 H+ + NADH + Succinate  (cytosol)
   Genes: EC2733950_RS10005
   MetaNetX MNXR4909

10. succinate-semialdehyde dehydrogenase (NADP), reversible, EC 1.2.1.16
   H2O + NADP+ + Succinic semialdehyde ⇌ 2 H+ + NADPH + Succinate  (cytosol)
   Genes: EC2733950_RS15885
   MetaNetX MNXR4910

Subsystem: Butanoate metabolism